Glyoxylate and dicarboxylate metabolism in Enterococcus faecalis B4270
Subsystem of AGORA2 Enterococcus faecalis B4270, a genome-scale metabolic model of Enterococcus faecalis B4270, version 2.01. It holds 3 reactions and 2 genes.

1. Phosphoglycolate Phosphatase, EC 3.1.3.18
   2-phosphonatoglycolate(3-) + H2O -> glycolate + phosphate  (cytosol)
   Genes: SQG_RS20070
   MetaNetX MNXR4193

2. tartronate semialdehyde reductase irreversible
   2-Hydroxy-3-oxopropanoate + H+ + NADH -> D-glycerate + NAD+  (cytosol)
   Genes: SQG_RS19925

3. tartronate semialdehyde reductase, NADP, EC 1.1.1.60
   2-Hydroxy-3-oxopropanoate + H+ + NADPH <-> D-glycerate + NADP+  (cytosol)
   Genes: SQG_RS19925
   MetaNetX MNXR6034